One subsystem of 2014_05_05_dde_model (marichards/methanococcus), a genome-scale metabolic model of Methanococcus maripaludis S2: 4 reactions and 2 genes.
The model file names no subsystems; reactions are grouped by the subsystem or pathway that their identifiers have in BiGG, VMH, KEGG or MetaCyc, so a group may be only a fragment of its pathway.

1. dTTP:alpha-D-glucose-1-phosphate thymidylyltransferase, EC 2.7.7.24
   TTP + Glucose-1-phosphate → PPi + dTDPglucose  (cytosol)
   Genes: fig|267377.1.peg.1076

2. dTDPglucose 4,6-hydro-lyase, EC 4.2.1.46
   dTDPglucose → H2O + dTDP-4-oxo-6-deoxy-D-glucose  (cytosol)
   Genes: fig|267377.1.peg.1090

3. dTDP-4-dehydro-6-deoxy-D-glucose 3,5-epimerase, EC 5.1.3.13
   dTDP-4-oxo-6-deoxy-D-glucose → dTDP-4-oxo-L-rhamnose  (cytosol)
   Genes: unknown gene

4. dTDP-6-deoxy-L-mannose:NADP+ 4-oxidoreductase, EC 1.1.1.133
   H + NADPH + dTDP-4-oxo-L-rhamnose → NADP + dTDP-rhamnose  (cytosol)
   Genes: unknown gene

Subsystem: Streptomycin biosynthesis